One subsystem of AGORA 1.03 Staphylococcus aureus subsp. aureus USA300_FPR3757, a genome-scale metabolic model of Staphylococcus aureus subsp. aureus USA300_FPR3757: 23 reactions and 22 genes.

reaction | equation | compartment | EC | gene rule | PMID
Methyltransferase | 5 Methyltetrahydropteroyltri L glutamate + S-Adenosyl-L-homocysteine + H+ <=> S-Adenosyl-L-methionine + Tetrahydropteroyltri L glutamate | cytosol | - | g.1556.peg.2815 | -
Adenosylhomocysteinase | S-Adenosyl-L-homocysteine + H2O <=> Adenosine + L-homocysteine | cytosol | - | g.1556.peg.1202 | -
Cystathionine Beta-Synthase | L-homocysteine + L-serine => L-cystathionine + H2O | cytosol | 4.2.1.22 | 451515.3.peg.505 | -
Cystathionine G-Lyase | L-cystathionine + H2O => 2-Oxobutanoate + L-cysteine + Ammonium | cytosol | 4.4.1.1 | g.1556.peg.2060 | -
O-succinylhomoserine lyase (elimination), reversible | H2O + O-Succinyl-L-homoserine <=> 2-Oxobutanoate + H+ + Ammonium + Succinate | cytosol | 2.5.1.48, 4.2.99.9, 4.3.1 | g.1556.peg.2329 | -
O-succinylhomoserine lyase reversible | L-cysteine + O-Succinyl-L-homoserine <=> L-cystathionine + H+ + Succinate | cytosol | - | 451515.3.peg.423 | -
cystathionine b-lyase | L-cystathionine + H2O => L-homocysteine + Ammonium + pyruvate | cytosol | 4.4.1.8 | 451515.3.peg.422 | -
Cystathionine Beta-Synthase (sulfide-forming) | L-cysteine + L-homocysteine => L-cystathionine + Hydrogen sulfide | cytosol | - | - | -
cysteine synthase | O-Acetyl-L-serine + Hydrogen sulfide => acetate + L-cysteine + H+ | cytosol | 2.5.1.47, 2.5.1.65 | 451515.3.peg.559 | -
cysteine synthase (Thiosulfate) | O-Acetyl-L-serine + Reduced thioredoxin + thiosulfate(2-) <=> acetate + L-cysteine + H+ + Sulfite + Oxidized thioredoxin | cytosol | - | 451515.3.peg.559 | -
Cysteine Desulfhydrase | L-cysteine + H2O => Hydrogen sulfide + Ammonium + pyruvate | cytosol | 4.4.1.1, 4.4.1.28, 4.4.1.8 | g.1556.peg.2060 or g.1556.peg.2244 | -
O-succinylhomoserine lyase (H2S), irreversible | Hydrogen sulfide + O-Succinyl-L-homoserine => H+ + L-homocysteine + Succinate | cytosol | 2.5.1.-, 2.5.1.48 | 451515.3.peg.423 | -
5 methyltetrahydropteroyltriglutamate homocysteine S methyltransferase | 5 Methyltetrahydropteroyltri L glutamate + L-homocysteine => L-methionine + Tetrahydropteroyltri L glutamate | cytosol | - | 451515.3.peg.420 | -
Methionine Adenosyltransferase | ATP + H2O + L-methionine => S-Adenosyl-L-methionine + phosphate + Diphosphate | cytosol | 2.5.1.6 | g.1556.peg.704 | -
sulfite reductase (NADPH2) | 3 H2O + Hydrogen sulfide + 3 NADP+ <=> 5 H+ + 3 NADPH + Sulfite | cytosol | 1.8.1.2 | unknown gene and (g.1556.peg.1583 or g.1556.peg.1946) | -
O-Acetyl-L-homoserine succinate-lyase (adding cysteine) | O-Acetyl-L-homoserine + L-cysteine => acetate + L-cystathionine + H+ | cytosol | 2.5.1.48 | 451515.3.peg.423 | -
S-adenosylhomocysteine nucleosidase reversible | S-Adenosyl-L-homocysteine + H2O <=> Adenine + S-Ribosyl-L-homocysteine | cytosol | 3.2.2.9 | g.1556.peg.295 and g.1556.peg.295 | -
S-ribosylhomocysteine cleavage enzyme | S-Ribosyl-L-homocysteine => 4,5-dihydroxy-2,3-pentanedione + L-homocysteine | cytosol | 4.4.1.21 | g.1556.peg.1678 | -
homoserine O-trans-acetylase | Acetyl-CoA + L-homoserine <=> O-Acetyl-L-homoserine + CoA | cytosol | 2.3.1.31 | 451515.3.peg.59 | -
3-Mercaptolactate:NAD+ Oxidoreductase | 3-Mercaptolactate + NAD+ <=> H+ + 3-mercaptopyruvate + NADH | cytosol | - | g.1556.peg.1966 or g.1556.peg.2365 | -
3-Mercaptopyruvate Sulfurtransferase | hydrogen cyanide + 3-mercaptopyruvate => H+ + pyruvate + thiocyanate | cytosol | 2.8.1.2 | g.1556.peg.1132 | -
Serine acetyltransferase (EC 2.3.1.30) | Acetyl-CoA + L-serine => O-Acetyl-L-serine + CoA | cytosol | - | 451515.3.peg.575 | -
L-Serine Ammonia-Lyase Ec:4.3.1.17 | L-serine => Ammonium + pyruvate | cytosol | - | g.1556.peg.1596 and g.1556.peg.1501 | -

Subsystem: Methionine and cysteine metabolism